modelPP_Glucoseoxidase (edkerk/pcSecYeastSpecies): Reactions with no subsystem (part 115 of 129)
Organism: Komagataella phaffii GS115
18094 reactions and 849 genes.

16950. PAS chr3 1018 OG M1 M9 cycle accumulation sec acc kar2p complex (PAS_chr3_1018_cycle_accumulation_sec_acc_Kar2p_complex)
   170 ATP + 170 H2O + PAS_chr3_1018_OG_M1_M9_misf2 => 170 ADP + 170 Phosphate + 170 H+ + PAS_chr3_1018_OG_M1_M9_misfolding_acc  (endoplasmic reticulum)

16951. PAS_chr3_1098 folding into c (PAS_chr3_1098_folding_c)
   PAS_chr3_1098_peptide => PAS_chr3_1098_folding  (cytoplasm)

16952. PAS_chr3_1098 Misfolding (PAS_chr3_1098_misfold_c)
   PAS_chr3_1098_folding => PAS_chr3_1098_misfolding  (cytoplasm)

16953. PAS_chr3_1098 Misfolding (PAS_chr3_1098_degradation_misfolding_c)
   PAS_chr3_1098_misfolding => PAS_chr3_1098_subunit  (cytoplasm)

16954. r_PAS_chr3_1098_subunit_degradation
   247 H2O + 247 ATP + PAS_chr3_1098_subunit => 247 H+ + 247 Phosphate + 9 L-Glutamine + 13 L-Glutamate + 247 ADP + 4 L-Methionine + 13 L-Serine + 7 L-Alanine + 12 L-Aspartate + 11 Glycine + 12 L-Asparagine + 8 L-Arginine + 2 L-Tryptophan + 6 L-Phenylalanine + 9 L-Lysine + 8 L-Tyrosine + 15 L-Threonine + 4 L-Cysteine + 22 L-Leucine + 5 L-Histidine + 14 L-Valine + 5 L-Proline + 12 L-Isoleucine  (cytoplasm)

16955. PAS_chr3_1259_Post_translation_PSTA_sec_RAC_complex
   PAS_chr3_1259_peptide => PAS_chr3_1259_translocate_1  (cytoplasm)

16956. PAS_chr3_1259_Post_translation_PSTA_sec_Ssa1_Ydj1_Snl1_complex
   H2O + ATP + PAS_chr3_1259_translocate_1 => H+ + Phosphate + ADP + PAS_chr3_1259_translocate_2  (cytoplasm)

16957. PAS_chr3_1259_Post_translation_PSTA_sec_SEC61SEC63C_complex
   PAS_chr3_1259_translocate_2 => PAS_chr3_1259_translocate_3  (cytoplasm)

16958. PAS_chr3_1259_ERNG_NG_OSTC_complex ER N-glycosylation (PAS_chr3_1259_ERNG_NG_sec_OSTC_complex)
   (Glc)3(GlcNAc)2(Man)9(PP-Dol)1 + PAS_chr3_1259 => Dolichyl phosphate + PAS_chr3_1259_G3M9  (endoplasmic reticulum)

16959. PAS_chr3_1259_ERNG_FLI_NG_Cwh41p_complex ER Glycan trimming I (PAS_chr3_1259_ERNG_FLI_NG_sec_Cwh41p_complex)
   H2O + PAS_chr3_1259_G3M9 => D-Glucose + PAS_chr3_1259_G2M9  (endoplasmic reticulum)

16960. PAS_chr3_1259_ERNG_FLII_NG_Rot2p_complex ER Glycan trimming II (PAS_chr3_1259_ERNG_FLII_NG_sec_Rot2p_complex)
   H2O + PAS_chr3_1259_G2M9 => D-Glucose + PAS_chr3_1259_G1M9  (endoplasmic reticulum)

16961. PAS_chr3_1259_ERNG_FLIII_NG_Rot2p_complex ER Glycan trimming III (PAS_chr3_1259_ERNG_FLIII_NG_sec_Rot2p_complex)
   H2O + PAS_chr3_1259_G1M9 => D-Glucose + PAS_chr3_1259_M9  (endoplasmic reticulum)

16962. PAS_chr3_1259_ERNG_FLIV_NG_Mns1p_complex ER demanosylation I (PAS_chr3_1259_ERNG_FLIV_NG_sec_Mns1p_complex)
   H2O + PAS_chr3_1259_M9 => D-Mannose + PAS_chr3_1259_M8  (endoplasmic reticulum)

16963. PAS_chr3_1259_M8_COPII_TransM_ERGL1B_sec_Sec12p_Sar1p_Sec23p_Sec24p_Bet1p_Bos1p_complex Pre budding complex forming for soluble proteins (PAS_chr3_1259_COPII_TransM_ERGL1B_sec_Sec12p_Sar1p_Sec23p_Sec24p_Bet1p_Bos1p_complex)
   H2O + GTP + PAS_chr3_1259_M8 => Phosphate + H+ + GDP + PAS_chr3_1259_M8_COP_coated  (endoplasmic reticulum)

16964. PAS_chr3_1259_M8_COPII_TransM_ERGL1B_sec_Sec12p_Sar1p_Shl23p_Lst1p_Bet1p_Bos1p_complex Pre budding complex forming for soluble proteins (PAS_chr3_1259_COPII_TransM_ERGL1B_sec_Sec12p_Sar1p_Shl23p_Lst1p_Bet1p_Bos1p_complex)
   H2O + GTP + PAS_chr3_1259_M8 => Phosphate + H+ + GDP + PAS_chr3_1259_M8_COP_coated  (endoplasmic reticulum)

16965. PAS chr3 1259 M9 ERAD misfold sec Kar2p complex (PAS_chr3_1259_misfold_ERAD_sec_Kar2p_complex)
   7 ATP + 7 H2O + PAS_chr3_1259_M9 => 7 ADP + 7 Phosphate + 7 H+ + PAS_chr3_1259_M9_misf  (endoplasmic reticulum)

16966. PAS chr3 1259 M9 ERAD2B (PAS_chr3_1259_ERAD2B)
   PAS_chr3_1259_M9_misf => PAS_chr3_1259_M9_misf_G1  (endoplasmic reticulum)

16967. PAS_chr3_1259_M9_ER demanosylation_s_ERAD3A_sec_Mns1p_complex (PAS_chr3_1259_ERAD3A_sec_Mns1p_complex)
   H2O + PAS_chr3_1259_M9_misf_G1 => D-Mannose + PAS_chr3_1259_M9_misf_G2  (endoplasmic reticulum)

16968. PAS_chr3_1259_M9_ERNG_FL_NG_Htm1p_Pdi1P complex ER demanosylation (PAS_chr3_1259_ERAD4A_sec_Mnl1p_Pdi1p_complex)
   H2O + PAS_chr3_1259_M9_misf_G2 => D-Mannose + PAS_chr3_1259_M9_misf_G3  (endoplasmic reticulum)

16969. PAS chr3 1259 M9 GPImisfoldII (PAS_chr3_1259_ERAD5B)
   PAS_chr3_1259_M9_misf_G3 => PAS_chr3_1259_M9_misf_G4  (endoplasmic reticulum)

16970. PAS chr3 1259 M9 sec Ubc6p Ubc7p Hrd1p Hrd3p Der1p complex (PAS_chr3_1259_ERADM_sec_Ubc6p_Ubc7p_Hrd1p_Hrd3p_Der1p_complex)
   PAS_chr3_1259_M9_misf_G4 => PAS_chr3_1259_M9_misf_G5  (endoplasmic reticulum)

16971. PAS chr3 1259 M9 ERADM2 sec Ubc6p Ubc7p Doa10p complex (PAS_chr3_1259_ERADM2_sec_Ubc6p_Ubc7p_Doa10p_complex)
   PAS_chr3_1259_M9_misf_G4 => PAS_chr3_1259_M9_misf_G5  (endoplasmic reticulum)

16972. PAS chr3 1259 M9 cycle accumulation (PAS_chr3_1259_cycle_accumulation)
   PAS_chr3_1259_M9_misf => PAS_chr3_1259_M9_misf2  (endoplasmic reticulum)

16973. PAS chr3 1259 M9 cycle accumulation sec acc kar2p complex (PAS_chr3_1259_cycle_accumulation_sec_acc_Kar2p_complex)
   70 ATP + 70 H2O + PAS_chr3_1259_M9_misf2 => 70 ADP + 70 Phosphate + 70 H+ + PAS_chr3_1259_M9_misfolding_acc  (endoplasmic reticulum)

16974. PAS_chr4_0078 folding into c (PAS_chr4_0078_folding_c)
   PAS_chr4_0078_peptide => PAS_chr4_0078_folding  (cytoplasm)

16975. PAS_chr4_0078 Misfolding (PAS_chr4_0078_misfold_c)
   PAS_chr4_0078_folding => PAS_chr4_0078_misfolding  (cytoplasm)

16976. PAS_chr4_0078 Misfolding (PAS_chr4_0078_degradation_misfolding_c)
   PAS_chr4_0078_misfolding => PAS_chr4_0078_subunit  (cytoplasm)

16977. r_PAS_chr4_0078_subunit_degradation
   943 H2O + 943 ATP + PAS_chr4_0078_subunit => 943 H+ + 943 Phosphate + 44 L-Glutamine + 47 L-Glutamate + 943 ADP + 15 L-Methionine + 72 L-Serine + 35 L-Alanine + 48 L-Aspartate + 24 Glycine + 43 L-Asparagine + 38 L-Arginine + 5 L-Tryptophan + 29 L-Phenylalanine + 60 L-Lysine + 13 L-Tyrosine + 41 L-Threonine + 6 L-Cysteine + 85 L-Leucine + 21 L-Histidine + 31 L-Valine + 24 L-Proline + 46 L-Isoleucine  (cytoplasm)

16978. PAS_chr4_0088 folding into c (PAS_chr4_0088_folding_c)
   PAS_chr4_0088_peptide => PAS_chr4_0088_folding  (cytoplasm)

16979. PAS_chr4_0088 Misfolding (PAS_chr4_0088_misfold_c)
   PAS_chr4_0088_folding => PAS_chr4_0088_misfolding  (cytoplasm)

16980. PAS_chr4_0088 Misfolding (PAS_chr4_0088_degradation_misfolding_c)
   PAS_chr4_0088_misfolding => PAS_chr4_0088_subunit  (cytoplasm)

16981. r_PAS_chr4_0088_subunit_degradation
   1825 H2O + 1825 ATP + PAS_chr4_0088_subunit => 1825 H+ + 1825 Phosphate + 79 L-Glutamine + 172 L-Glutamate + 1825 ADP + 23 L-Methionine + 123 L-Serine + 59 L-Alanine + 90 L-Aspartate + 47 Glycine + 76 L-Asparagine + 51 L-Arginine + 4 L-Tryptophan + 42 L-Phenylalanine + 106 L-Lysine + 35 L-Tyrosine + 69 L-Threonine + 12 L-Cysteine + 189 L-Leucine + 22 L-Histidine + 70 L-Valine + 43 L-Proline + 93 L-Isoleucine  (cytoplasm)

16982. PAS_chr4_0103_Post_translation_PSTA_sec_RAC_complex
   PAS_chr4_0103_peptide => PAS_chr4_0103_translocate_1  (cytoplasm)

16983. PAS_chr4_0103_Post_translation_PSTA_sec_Ssa1_Ydj1_Snl1_complex
   H2O + ATP + PAS_chr4_0103_translocate_1 => H+ + Phosphate + ADP + PAS_chr4_0103_translocate_2  (cytoplasm)

16984. PAS_chr4_0103_Post_translation_PSTA_sec_SEC61SEC63C_complex
   PAS_chr4_0103_translocate_2 => PAS_chr4_0103_translocate_3  (cytoplasm)

16985. PAS_chr4_0156_Post_translation_PSTA_sec_RAC_complex
   PAS_chr4_0156_peptide => PAS_chr4_0156_translocate_1  (cytoplasm)

16986. PAS_chr4_0156_Post_translation_PSTA_sec_Ssa1_Ydj1_Snl1_complex
   H2O + ATP + PAS_chr4_0156_translocate_1 => H+ + Phosphate + ADP + PAS_chr4_0156_translocate_2  (cytoplasm)

16987. PAS_chr4_0156_Post_translation_PSTA_sec_SEC61SEC63C_complex
   PAS_chr4_0156_translocate_2 => PAS_chr4_0156_translocate_3  (cytoplasm)

16988. PAS_chr4_0156_OG_EROG_Pmt2p_Pmt5p_Pmt1p_Pmt6p_Pmt4p_complex ER O-glycosylation (PAS_chr4_0156_OG_EROG_sec_Pmt2p_Pmt5p_Pmt1p_Pmt6p_Pmt4p_complex)
   2 Dolichyl phosphate D-mannose + PAS_chr4_0156 => 2 Dolichyl phosphate + PAS_chr4_0156_OG_M1  (endoplasmic reticulum)

16989. PAS chr4 0156 OG M1 ERAD misfold sec Kar2p complex (PAS_chr4_0156_misfold_ERAD_sec_Kar2p_complex)
   13 ATP + 13 H2O + PAS_chr4_0156_OG_M1 => 13 ADP + 13 Phosphate + 13 H+ + PAS_chr4_0156_OG_M1_misf  (endoplasmic reticulum)

16990. PAS chr4 0156 OG M1 ERAD2B (PAS_chr4_0156_ERAD2B)
   PAS_chr4_0156_OG_M1_misf => PAS_chr4_0156_OG_M1_misf_G1  (endoplasmic reticulum)

16991. PAS_chr4_0156_OG_M1_ER no real function3 (PAS_chr4_0156_ERAD3B)
   PAS_chr4_0156_OG_M1_misf_G1 => PAS_chr4_0156_OG_M1_misf_G2  (endoplasmic reticulum)

16992. PAS_chr4_0156_OG_M1_ER no real function4 (PAS_chr4_0156_ERAD4B)
   PAS_chr4_0156_OG_M1_misf_G2 => PAS_chr4_0156_OG_M1_misf_G3  (endoplasmic reticulum)

16993. PAS chr4 0156 OG M1 GPImisfoldII (PAS_chr4_0156_ERAD5B)
   PAS_chr4_0156_OG_M1_misf_G3 => PAS_chr4_0156_OG_M1_misf_G4  (endoplasmic reticulum)

16994. PAS chr4 0156 OG M1 sec Ubc6p Ubc7p Hrd1p Hrd3p Der1p complex (PAS_chr4_0156_ERADM_sec_Ubc6p_Ubc7p_Hrd1p_Hrd3p_Der1p_complex)
   PAS_chr4_0156_OG_M1_misf_G4 => PAS_chr4_0156_OG_M1_misf_G5  (endoplasmic reticulum)

16995. PAS chr4 0156 OG M1 ERADM2 sec Ubc6p Ubc7p Doa10p complex (PAS_chr4_0156_ERADM2_sec_Ubc6p_Ubc7p_Doa10p_complex)
   PAS_chr4_0156_OG_M1_misf_G4 => PAS_chr4_0156_OG_M1_misf_G5  (endoplasmic reticulum)

16996. PAS chr4 0156 OG M1 cycle accumulation (PAS_chr4_0156_cycle_accumulation)
   PAS_chr4_0156_OG_M1_misf => PAS_chr4_0156_OG_M1_misf2  (endoplasmic reticulum)

16997. PAS chr4 0156 OG M1 cycle accumulation sec acc kar2p complex (PAS_chr4_0156_cycle_accumulation_sec_acc_Kar2p_complex)
   130 ATP + 130 H2O + PAS_chr4_0156_OG_M1_misf2 => 130 ADP + 130 Phosphate + 130 H+ + PAS_chr4_0156_OG_M1_misfolding_acc  (endoplasmic reticulum)

16998. PAS_chr4_0156_OG_M1_COPII_TransM_ERGL1B_sec_Sec12p_Sar1p_Sec23p_Sec24p_Bet1p_Bos1p_complex Pre budding complex forming for soluble proteins (PAS_chr4_0156_COPII_TransM_ERGL1B_sec_Sec12p_Sar1p_Sec23p_Sec24p_Bet1p_Bos1p_complex)
   H2O + GTP + PAS_chr4_0156_OG_M1 => Phosphate + H+ + GDP + PAS_chr4_0156_OG_M1_COP_coated  (endoplasmic reticulum)

16999. PAS_chr4_0156_OG_M1_COPII_TransM_ERGL1B_sec_Sec12p_Sar1p_Shl23p_Lst1p_Bet1p_Bos1p_complex Pre budding complex forming for soluble proteins (PAS_chr4_0156_COPII_TransM_ERGL1B_sec_Sec12p_Sar1p_Shl23p_Lst1p_Bet1p_Bos1p_complex)
   H2O + GTP + PAS_chr4_0156_OG_M1 => Phosphate + H+ + GDP + PAS_chr4_0156_OG_M1_COP_coated  (endoplasmic reticulum)

17000. PAS_chr4_0225 folding into c (PAS_chr4_0225_folding_c)
   PAS_chr4_0225_peptide => PAS_chr4_0225_folding  (cytoplasm)

17001. PAS_chr4_0225 Misfolding (PAS_chr4_0225_misfold_c)
   PAS_chr4_0225_folding => PAS_chr4_0225_misfolding  (cytoplasm)

17002. PAS_chr4_0225 Misfolding (PAS_chr4_0225_degradation_misfolding_c)
   PAS_chr4_0225_misfolding => PAS_chr4_0225_subunit  (cytoplasm)

17003. r_PAS_chr4_0225_subunit_degradation
   1179 H2O + 1179 ATP + PAS_chr4_0225_subunit => 1179 H+ + 1179 Phosphate + 25 L-Glutamine + 69 L-Glutamate + 1179 ADP + 17 L-Methionine + 95 L-Serine + 65 L-Alanine + 52 L-Aspartate + 34 Glycine + 49 L-Asparagine + 33 L-Arginine + 2 L-Tryptophan + 47 L-Phenylalanine + 57 L-Lysine + 25 L-Tyrosine + 50 L-Threonine + 11 L-Cysteine + 96 L-Leucine + 17 L-Histidine + 74 L-Valine + 29 L-Proline + 61 L-Isoleucine  (cytoplasm)

17004. PAS_chr4_0261 signal peptide recognition (PAS_chr4_0261_co_translation_TC_sec_SRPC_complex)
   PAS_chr4_0261_peptide => PAS_chr4_0261_translocate_1  (cytoplasm)

17005. PAS_chr4_0261 signal peptide recognition (PAS_chr4_0261_co_translation_TC_sec_SRC_complex)
   PAS_chr4_0261_translocate_1 => PAS_chr4_0261_translocate_2  (cytoplasm)

17006. Biding of PAS_chr4_0261-SRPC-SRC to the translocator SEC61C SRCPC and SRC dissociation (PAS_chr4_0261_co_translation_TC_sec_SEC61C_complex)
   2 H2O + 2 GTP + PAS_chr4_0261_translocate_2 => H+ + 2 Phosphate + 2 GDP + PAS_chr4_0261_translocate_3  (cytoplasm)

17007. Biding of PAS_chr4_0261-SRPC-SRC to the translocator SEC61C alternative SRCPC and SRC dissociation (PAS_chr4_0261_co_translation_TC_sec_SSH1C_complex)
   2 H2O + 2 GTP + PAS_chr4_0261_translocate_2 => H+ + 2 Phosphate + 2 GDP + PAS_chr4_0261_translocate_3  (cytoplasm)

17008. PAS_chr4_0297 folding into c (PAS_chr4_0297_folding_c)
   PAS_chr4_0297_peptide => PAS_chr4_0297_folding  (cytoplasm)

17009. PAS_chr4_0297 Misfolding (PAS_chr4_0297_misfold_c)
   PAS_chr4_0297_folding => PAS_chr4_0297_misfolding  (cytoplasm)

17010. PAS_chr4_0297 Misfolding (PAS_chr4_0297_degradation_misfolding_c)
   PAS_chr4_0297_misfolding => PAS_chr4_0297_subunit  (cytoplasm)

17011. r_PAS_chr4_0297_subunit_degradation
   743 H2O + 743 ATP + PAS_chr4_0297_subunit => 743 H+ + 743 Phosphate + 33 L-Glutamine + 37 L-Glutamate + 743 ADP + 8 L-Methionine + 59 L-Serine + 37 L-Alanine + 39 L-Aspartate + 27 Glycine + 35 L-Asparagine + 22 L-Arginine + 4 L-Tryptophan + 24 L-Phenylalanine + 42 L-Lysine + 10 L-Tyrosine + 28 L-Threonine + 4 L-Cysteine + 61 L-Leucine + 9 L-Histidine + 36 L-Valine + 27 L-Proline + 31 L-Isoleucine  (cytoplasm)

17012. PAS_chr4_0322 folding into c (PAS_chr4_0322_folding_c)
   PAS_chr4_0322_peptide => PAS_chr4_0322_folding  (cytoplasm)

17013. PAS_chr4_0322 Misfolding (PAS_chr4_0322_misfold_c)
   PAS_chr4_0322_folding => PAS_chr4_0322_misfolding  (cytoplasm)

17014. PAS_chr4_0322 Misfolding (PAS_chr4_0322_degradation_misfolding_c)
   PAS_chr4_0322_misfolding => PAS_chr4_0322_subunit  (cytoplasm)

17015. r_PAS_chr4_0322_subunit_degradation
   673 H2O + 673 ATP + PAS_chr4_0322_subunit => 673 H+ + 673 Phosphate + 36 L-Glutamine + 31 L-Glutamate + 673 ADP + 47 L-Methionine + 33 L-Serine + 37 L-Alanine + 26 L-Aspartate + 51 Glycine + 25 L-Asparagine + 20 L-Arginine + 21 L-Phenylalanine + 46 L-Lysine + 6 L-Tyrosine + 23 L-Threonine + 4 L-Cysteine + 34 L-Leucine + 3 L-Histidine + 31 L-Valine + 14 L-Proline + 31 L-Isoleucine  (cytoplasm)

17016. PAS_chr4_0395_Post_translation_PSTA_sec_RAC_complex
   PAS_chr4_0395_peptide => PAS_chr4_0395_translocate_1  (cytoplasm)

17017. PAS_chr4_0395_Post_translation_PSTA_sec_Ssa1_Ydj1_Snl1_complex
   H2O + ATP + PAS_chr4_0395_translocate_1 => H+ + Phosphate + ADP + PAS_chr4_0395_translocate_2  (cytoplasm)

17018. PAS_chr4_0395_Post_translation_PSTA_sec_SEC61SEC63C_complex
   PAS_chr4_0395_translocate_2 => PAS_chr4_0395_translocate_3  (cytoplasm)

17019. PAS_chr4_0395_OG_EROG_Pmt2p_Pmt5p_Pmt1p_Pmt6p_Pmt4p_complex ER O-glycosylation (PAS_chr4_0395_OG_EROG_sec_Pmt2p_Pmt5p_Pmt1p_Pmt6p_Pmt4p_complex)
   Dolichyl phosphate D-mannose + PAS_chr4_0395 => Dolichyl phosphate + PAS_chr4_0395_OG_M1  (endoplasmic reticulum)

17020. PAS_chr4_0395_OG_M1_ERNG_NG_OSTC_complex ER N-glycosylation (PAS_chr4_0395_ERNG_NG_sec_OSTC_complex)
   (Glc)3(GlcNAc)2(Man)9(PP-Dol)1 + PAS_chr4_0395_OG_M1 => Dolichyl phosphate + PAS_chr4_0395_OG_M1_G3M9  (endoplasmic reticulum)

17021. PAS_chr4_0395_OG_M1_ERNG_FLI_NG_Cwh41p_complex ER Glycan trimming I (PAS_chr4_0395_ERNG_FLI_NG_sec_Cwh41p_complex)
   H2O + PAS_chr4_0395_OG_M1_G3M9 => D-Glucose + PAS_chr4_0395_OG_M1_G2M9  (endoplasmic reticulum)

17022. PAS_chr4_0395_OG_M1_ERNG_FLII_NG_Rot2p_complex ER Glycan trimming II (PAS_chr4_0395_ERNG_FLII_NG_sec_Rot2p_complex)
   H2O + PAS_chr4_0395_OG_M1_G2M9 => D-Glucose + PAS_chr4_0395_OG_M1_G1M9  (endoplasmic reticulum)

17023. PAS_chr4_0395_OG_M1_ERNG_FLIII_NG_Rot2p_complex ER Glycan trimming III (PAS_chr4_0395_ERNG_FLIII_NG_sec_Rot2p_complex)
   H2O + PAS_chr4_0395_OG_M1_G1M9 => D-Glucose + PAS_chr4_0395_OG_M1_M9  (endoplasmic reticulum)

17024. PAS_chr4_0395_OG_M1_ERNG_FLIV_NG_Mns1p_complex ER demanosylation I (PAS_chr4_0395_ERNG_FLIV_NG_sec_Mns1p_complex)
   H2O + PAS_chr4_0395_OG_M1_M9 => D-Mannose + PAS_chr4_0395_OG_M1_M8  (endoplasmic reticulum)

17025. PAS_chr4_0395_OG_M1_M8_COPII_TransM_ERGL1B_sec_Sec12p_Sar1p_Sec23p_Sec24p_Bet1p_Bos1p_complex Pre budding complex forming for soluble proteins (PAS_chr4_0395_COPII_TransM_ERGL1B_sec_Sec12p_Sar1p_Sec23p_Sec24p_Bet1p_Bos1p_complex)
   H2O + GTP + PAS_chr4_0395_OG_M1_M8 => Phosphate + H+ + GDP + PAS_chr4_0395_OG_M1_M8_COP_coated  (endoplasmic reticulum)

17026. PAS_chr4_0395_OG_M1_M8_COPII_TransM_ERGL1B_sec_Sec12p_Sar1p_Shl23p_Lst1p_Bet1p_Bos1p_complex Pre budding complex forming for soluble proteins (PAS_chr4_0395_COPII_TransM_ERGL1B_sec_Sec12p_Sar1p_Shl23p_Lst1p_Bet1p_Bos1p_complex)
   H2O + GTP + PAS_chr4_0395_OG_M1_M8 => Phosphate + H+ + GDP + PAS_chr4_0395_OG_M1_M8_COP_coated  (endoplasmic reticulum)

17027. PAS chr4 0395 OG M1 M9 ERAD misfold sec Kar2p complex (PAS_chr4_0395_misfold_ERAD_sec_Kar2p_complex)
   17 ATP + 17 H2O + PAS_chr4_0395_OG_M1_M9 => 17 ADP + 17 Phosphate + 17 H+ + PAS_chr4_0395_OG_M1_M9_misf  (endoplasmic reticulum)

17028. PAS chr4 0395 OG M1 M9 ERAD2B (PAS_chr4_0395_ERAD2B)
   PAS_chr4_0395_OG_M1_M9_misf => PAS_chr4_0395_OG_M1_M9_misf_G1  (endoplasmic reticulum)

17029. PAS_chr4_0395_OG_M1_M9_ER demanosylation_s_ERAD3A_sec_Mns1p_complex (PAS_chr4_0395_ERAD3A_sec_Mns1p_complex)
   H2O + PAS_chr4_0395_OG_M1_M9_misf_G1 => D-Mannose + PAS_chr4_0395_OG_M1_M9_misf_G2  (endoplasmic reticulum)

17030. PAS_chr4_0395_OG_M1_M9_ERNG_FL_NG_Htm1p_Pdi1P complex ER demanosylation (PAS_chr4_0395_ERAD4A_sec_Mnl1p_Pdi1p_complex)
   H2O + PAS_chr4_0395_OG_M1_M9_misf_G2 => D-Mannose + PAS_chr4_0395_OG_M1_M9_misf_G3  (endoplasmic reticulum)

17031. PAS chr4 0395 OG M1 M9 GPImisfoldII (PAS_chr4_0395_ERAD5B)
   PAS_chr4_0395_OG_M1_M9_misf_G3 => PAS_chr4_0395_OG_M1_M9_misf_G4  (endoplasmic reticulum)

17032. PAS chr4 0395 OG M1 M9 sec Ubc6p Ubc7p Hrd1p Hrd3p Der1p complex (PAS_chr4_0395_ERADM_sec_Ubc6p_Ubc7p_Hrd1p_Hrd3p_Der1p_complex)
   PAS_chr4_0395_OG_M1_M9_misf_G4 => PAS_chr4_0395_OG_M1_M9_misf_G5  (endoplasmic reticulum)

17033. PAS chr4 0395 OG M1 M9 ERADM2 sec Ubc6p Ubc7p Doa10p complex (PAS_chr4_0395_ERADM2_sec_Ubc6p_Ubc7p_Doa10p_complex)
   PAS_chr4_0395_OG_M1_M9_misf_G4 => PAS_chr4_0395_OG_M1_M9_misf_G5  (endoplasmic reticulum)

17034. PAS chr4 0395 OG M1 M9 cycle accumulation (PAS_chr4_0395_cycle_accumulation)
   PAS_chr4_0395_OG_M1_M9_misf => PAS_chr4_0395_OG_M1_M9_misf2  (endoplasmic reticulum)

17035. PAS chr4 0395 OG M1 M9 cycle accumulation sec acc kar2p complex (PAS_chr4_0395_cycle_accumulation_sec_acc_Kar2p_complex)
   170 ATP + 170 H2O + PAS_chr4_0395_OG_M1_M9_misf2 => 170 ADP + 170 Phosphate + 170 H+ + PAS_chr4_0395_OG_M1_M9_misfolding_acc  (endoplasmic reticulum)

17036. PAS_chr4_0403 signal peptide recognition (PAS_chr4_0403_co_translation_TC_sec_SRPC_complex)
   PAS_chr4_0403_peptide => PAS_chr4_0403_translocate_1  (cytoplasm)

17037. PAS_chr4_0403 signal peptide recognition (PAS_chr4_0403_co_translation_TC_sec_SRC_complex)
   PAS_chr4_0403_translocate_1 => PAS_chr4_0403_translocate_2  (cytoplasm)

17038. Biding of PAS_chr4_0403-SRPC-SRC to the translocator SEC61C SRCPC and SRC dissociation (PAS_chr4_0403_co_translation_TC_sec_SEC61C_complex)
   2 H2O + 2 GTP + PAS_chr4_0403_translocate_2 => H+ + 2 Phosphate + 2 GDP + PAS_chr4_0403_translocate_3  (cytoplasm)

17039. Biding of PAS_chr4_0403-SRPC-SRC to the translocator SEC61C alternative SRCPC and SRC dissociation (PAS_chr4_0403_co_translation_TC_sec_SSH1C_complex)
   2 H2O + 2 GTP + PAS_chr4_0403_translocate_2 => H+ + 2 Phosphate + 2 GDP + PAS_chr4_0403_translocate_3  (cytoplasm)

17040. PAS_chr4_0484 folding into c (PAS_chr4_0484_folding_c)
   PAS_chr4_0484_peptide => PAS_chr4_0484_folding  (cytoplasm)

17041. PAS_chr4_0484 Misfolding (PAS_chr4_0484_misfold_c)
   PAS_chr4_0484_folding => PAS_chr4_0484_misfolding  (cytoplasm)

17042. PAS_chr4_0484 Misfolding (PAS_chr4_0484_degradation_misfolding_c)
   PAS_chr4_0484_misfolding => PAS_chr4_0484_subunit  (cytoplasm)

17043. r_PAS_chr4_0484_subunit_degradation
   1159 H2O + 1159 ATP + PAS_chr4_0484_subunit => 1159 H+ + 1159 Phosphate + 48 L-Glutamine + 34 L-Glutamate + 1159 ADP + 22 L-Methionine + 95 L-Serine + 51 L-Alanine + 50 L-Aspartate + 52 Glycine + 35 L-Asparagine + 40 L-Arginine + 3 L-Tryptophan + 40 L-Phenylalanine + 41 L-Lysine + 29 L-Tyrosine + 51 L-Threonine + 12 L-Cysteine + 100 L-Leucine + 22 L-Histidine + 62 L-Valine + 57 L-Proline + 49 L-Isoleucine  (cytoplasm)

17044. PAS_chr4_0552 folding into c (PAS_chr4_0552_folding_c)
   PAS_chr4_0552_peptide => PAS_chr4_0552_folding  (cytoplasm)

17045. PAS_chr4_0552 Misfolding (PAS_chr4_0552_misfold_c)
   PAS_chr4_0552_folding => PAS_chr4_0552_misfolding  (cytoplasm)

17046. PAS_chr4_0552 Misfolding (PAS_chr4_0552_degradation_misfolding_c)
   PAS_chr4_0552_misfolding => PAS_chr4_0552_subunit  (cytoplasm)

17047. r_PAS_chr4_0552_subunit_degradation
   838 H2O + 838 ATP + PAS_chr4_0552_subunit => 838 H+ + 838 Phosphate + 22 L-Glutamine + 54 L-Glutamate + 838 ADP + 10 L-Methionine + 37 L-Serine + 70 L-Alanine + 46 L-Aspartate + 52 Glycine + 33 L-Asparagine + 26 L-Arginine + L-Tryptophan + 30 L-Phenylalanine + 50 L-Lysine + 10 L-Tyrosine + 47 L-Threonine + 3 L-Cysteine + 46 L-Leucine + 4 L-Histidine + 40 L-Valine + 26 L-Proline + 39 L-Isoleucine  (cytoplasm)

17048. PAS_chr4_0600 folding into c (PAS_chr4_0600_folding_c)
   PAS_chr4_0600_peptide => PAS_chr4_0600_folding  (cytoplasm)

17049. PAS_chr4_0600 Misfolding (PAS_chr4_0600_misfold_c)
   PAS_chr4_0600_folding => PAS_chr4_0600_misfolding  (cytoplasm)

17050. PAS_chr4_0600 Misfolding (PAS_chr4_0600_degradation_misfolding_c)
   PAS_chr4_0600_misfolding => PAS_chr4_0600_subunit  (cytoplasm)

17051. r_PAS_chr4_0600_subunit_degradation
   1016 H2O + 1016 ATP + PAS_chr4_0600_subunit => 1016 H+ + 1016 Phosphate + 31 L-Glutamine + 42 L-Glutamate + 1016 ADP + 14 L-Methionine + 71 L-Serine + 54 L-Alanine + 43 L-Aspartate + 40 Glycine + 40 L-Asparagine + 35 L-Arginine + 7 L-Tryptophan + 35 L-Phenylalanine + 36 L-Lysine + 36 L-Tyrosine + 61 L-Threonine + 17 L-Cysteine + 72 L-Leucine + 13 L-Histidine + 51 L-Valine + 41 L-Proline + 44 L-Isoleucine  (cytoplasm)

17052. PAS_chr4_0606_Post_translation_PSTA_sec_RAC_complex
   PAS_chr4_0606_peptide => PAS_chr4_0606_translocate_1  (cytoplasm)

17053. PAS_chr4_0606_Post_translation_PSTA_sec_Ssa1_Ydj1_Snl1_complex
   H2O + ATP + PAS_chr4_0606_translocate_1 => H+ + Phosphate + ADP + PAS_chr4_0606_translocate_2  (cytoplasm)

17054. PAS_chr4_0606_Post_translation_PSTA_sec_SEC61SEC63C_complex
   PAS_chr4_0606_translocate_2 => PAS_chr4_0606_translocate_3  (cytoplasm)

17055. PAS_chr4_0606_OG_EROG_Pmt2p_Pmt5p_Pmt1p_Pmt6p_Pmt4p_complex ER O-glycosylation (PAS_chr4_0606_OG_EROG_sec_Pmt2p_Pmt5p_Pmt1p_Pmt6p_Pmt4p_complex)
   Dolichyl phosphate D-mannose + PAS_chr4_0606 => Dolichyl phosphate + PAS_chr4_0606_OG_M1  (endoplasmic reticulum)

17056. PAS chr4 0606 OG M1 ERAD misfold sec Kar2p complex (PAS_chr4_0606_misfold_ERAD_sec_Kar2p_complex)
   26 ATP + 26 H2O + PAS_chr4_0606_OG_M1 => 26 ADP + 26 Phosphate + 26 H+ + PAS_chr4_0606_OG_M1_misf  (endoplasmic reticulum)

17057. PAS chr4 0606 OG M1 ERAD2B (PAS_chr4_0606_ERAD2B)
   PAS_chr4_0606_OG_M1_misf => PAS_chr4_0606_OG_M1_misf_G1  (endoplasmic reticulum)

17058. PAS_chr4_0606_OG_M1_ER no real function3 (PAS_chr4_0606_ERAD3B)
   PAS_chr4_0606_OG_M1_misf_G1 => PAS_chr4_0606_OG_M1_misf_G2  (endoplasmic reticulum)

17059. PAS_chr4_0606_OG_M1_ER no real function4 (PAS_chr4_0606_ERAD4B)
   PAS_chr4_0606_OG_M1_misf_G2 => PAS_chr4_0606_OG_M1_misf_G3  (endoplasmic reticulum)

17060. PAS chr4 0606 OG M1 GPImisfoldII (PAS_chr4_0606_ERAD5B)
   PAS_chr4_0606_OG_M1_misf_G3 => PAS_chr4_0606_OG_M1_misf_G4  (endoplasmic reticulum)

17061. PAS chr4 0606 OG M1 sec Ubc6p Ubc7p Hrd1p Hrd3p Der1p complex (PAS_chr4_0606_ERADM_sec_Ubc6p_Ubc7p_Hrd1p_Hrd3p_Der1p_complex)
   PAS_chr4_0606_OG_M1_misf_G4 => PAS_chr4_0606_OG_M1_misf_G5  (endoplasmic reticulum)

17062. PAS chr4 0606 OG M1 ERADM2 sec Ubc6p Ubc7p Doa10p complex (PAS_chr4_0606_ERADM2_sec_Ubc6p_Ubc7p_Doa10p_complex)
   PAS_chr4_0606_OG_M1_misf_G4 => PAS_chr4_0606_OG_M1_misf_G5  (endoplasmic reticulum)

17063. PAS chr4 0606 OG M1 cycle accumulation (PAS_chr4_0606_cycle_accumulation)
   PAS_chr4_0606_OG_M1_misf => PAS_chr4_0606_OG_M1_misf2  (endoplasmic reticulum)

17064. PAS chr4 0606 OG M1 cycle accumulation sec acc kar2p complex (PAS_chr4_0606_cycle_accumulation_sec_acc_Kar2p_complex)
   260 ATP + 260 H2O + PAS_chr4_0606_OG_M1_misf2 => 260 ADP + 260 Phosphate + 260 H+ + PAS_chr4_0606_OG_M1_misfolding_acc  (endoplasmic reticulum)

17065. PAS_chr4_0606_OG_M1_COPII_TransM_ERGL1B_sec_Sec12p_Sar1p_Sec23p_Sec24p_Bet1p_Bos1p_complex Pre budding complex forming for soluble proteins (PAS_chr4_0606_COPII_TransM_ERGL1B_sec_Sec12p_Sar1p_Sec23p_Sec24p_Bet1p_Bos1p_complex)
   H2O + GTP + PAS_chr4_0606_OG_M1 => Phosphate + H+ + GDP + PAS_chr4_0606_OG_M1_COP_coated  (endoplasmic reticulum)

17066. PAS_chr4_0606_OG_M1_COPII_TransM_ERGL1B_sec_Sec12p_Sar1p_Shl23p_Lst1p_Bet1p_Bos1p_complex Pre budding complex forming for soluble proteins (PAS_chr4_0606_COPII_TransM_ERGL1B_sec_Sec12p_Sar1p_Shl23p_Lst1p_Bet1p_Bos1p_complex)
   H2O + GTP + PAS_chr4_0606_OG_M1 => Phosphate + H+ + GDP + PAS_chr4_0606_OG_M1_COP_coated  (endoplasmic reticulum)

17067. PAS_chr4_0650 folding into c (PAS_chr4_0650_folding_c)
   PAS_chr4_0650_peptide => PAS_chr4_0650_folding  (cytoplasm)

17068. PAS_chr4_0650 Misfolding (PAS_chr4_0650_misfold_c)
   PAS_chr4_0650_folding => PAS_chr4_0650_misfolding  (cytoplasm)

17069. PAS_chr4_0650 Misfolding (PAS_chr4_0650_degradation_misfolding_c)
   PAS_chr4_0650_misfolding => PAS_chr4_0650_subunit  (cytoplasm)

17070. r_PAS_chr4_0650_subunit_degradation
   196 H2O + 196 ATP + PAS_chr4_0650_subunit => 196 H+ + 196 Phosphate + 5 L-Glutamine + 12 L-Glutamate + 196 ADP + 2 L-Methionine + 19 L-Serine + 6 L-Alanine + 6 L-Aspartate + 7 Glycine + 7 L-Asparagine + 8 L-Arginine + 3 L-Tryptophan + 4 L-Phenylalanine + 21 L-Lysine + 2 L-Tyrosine + 12 L-Threonine + 10 L-Leucine + 3 L-Histidine + 9 L-Valine + 5 L-Proline + 11 L-Isoleucine  (cytoplasm)

17071. PAS_chr4_0695 folding into c (PAS_chr4_0695_folding_c)
   PAS_chr4_0695_peptide => PAS_chr4_0695_folding  (cytoplasm)

17072. PAS_chr4_0695 Misfolding (PAS_chr4_0695_misfold_c)
   PAS_chr4_0695_folding => PAS_chr4_0695_misfolding  (cytoplasm)

17073. PAS_chr4_0695 Misfolding (PAS_chr4_0695_degradation_misfolding_c)
   PAS_chr4_0695_misfolding => PAS_chr4_0695_subunit  (cytoplasm)

17074. r_PAS_chr4_0695_subunit_degradation
   807 H2O + 807 ATP + PAS_chr4_0695_subunit => 807 H+ + 807 Phosphate + 24 L-Glutamine + 42 L-Glutamate + 807 ADP + 14 L-Methionine + 51 L-Serine + 22 L-Alanine + 41 L-Aspartate + 19 Glycine + 49 L-Asparagine + 29 L-Arginine + 4 L-Tryptophan + 31 L-Phenylalanine + 53 L-Lysine + 25 L-Tyrosine + 35 L-Threonine + 8 L-Cysteine + 63 L-Leucine + 9 L-Histidine + 28 L-Valine + 18 L-Proline + 57 L-Isoleucine  (cytoplasm)

17075. PAS_chr4_0746 folding into c (PAS_chr4_0746_folding_c)
   PAS_chr4_0746_peptide => PAS_chr4_0746_folding  (cytoplasm)

17076. PAS_chr4_0746 Misfolding (PAS_chr4_0746_misfold_c)
   PAS_chr4_0746_folding => PAS_chr4_0746_misfolding  (cytoplasm)

17077. PAS_chr4_0746 Misfolding (PAS_chr4_0746_degradation_misfolding_c)
   PAS_chr4_0746_misfolding => PAS_chr4_0746_subunit  (cytoplasm)

17078. r_PAS_chr4_0746_subunit_degradation
   885 H2O + 885 ATP + PAS_chr4_0746_subunit => 885 H+ + 885 Phosphate + 31 L-Glutamine + 38 L-Glutamate + 885 ADP + 9 L-Methionine + 97 L-Serine + 43 L-Alanine + 36 L-Aspartate + 18 Glycine + 62 L-Asparagine + 26 L-Arginine + 7 L-Tryptophan + 22 L-Phenylalanine + 59 L-Lysine + 12 L-Tyrosine + 37 L-Threonine + 4 L-Cysteine + 60 L-Leucine + 13 L-Histidine + 36 L-Valine + 42 L-Proline + 30 L-Isoleucine  (cytoplasm)

17079. PAS_chr4_0775_Post_translation_PSTA_sec_RAC_complex
   PAS_chr4_0775_peptide => PAS_chr4_0775_translocate_1  (cytoplasm)

17080. PAS_chr4_0775_Post_translation_PSTA_sec_Ssa1_Ydj1_Snl1_complex
   H2O + ATP + PAS_chr4_0775_translocate_1 => H+ + Phosphate + ADP + PAS_chr4_0775_translocate_2  (cytoplasm)

17081. PAS_chr4_0775_Post_translation_PSTA_sec_SEC61SEC63C_complex
   PAS_chr4_0775_translocate_2 => PAS_chr4_0775_translocate_3  (cytoplasm)

17082. PAS_chr4_0798 folding into c (PAS_chr4_0798_folding_c)
   PAS_chr4_0798_peptide => PAS_chr4_0798_folding  (cytoplasm)

17083. PAS_chr4_0798 Misfolding (PAS_chr4_0798_misfold_c)
   PAS_chr4_0798_folding => PAS_chr4_0798_misfolding  (cytoplasm)

17084. PAS_chr4_0798 Misfolding (PAS_chr4_0798_degradation_misfolding_c)
   PAS_chr4_0798_misfolding => PAS_chr4_0798_subunit  (cytoplasm)

17085. r_PAS_chr4_0798_subunit_degradation
   1232 H2O + 1232 ATP + PAS_chr4_0798_subunit => 1232 H+ + 1232 Phosphate + 35 L-Glutamine + 76 L-Glutamate + 1232 ADP + 16 L-Methionine + 71 L-Serine + 75 L-Alanine + 58 L-Aspartate + 39 Glycine + 49 L-Asparagine + 38 L-Arginine + 5 L-Tryptophan + 37 L-Phenylalanine + 73 L-Lysine + 26 L-Tyrosine + 50 L-Threonine + 10 L-Cysteine + 115 L-Leucine + 16 L-Histidine + 65 L-Valine + 22 L-Proline + 73 L-Isoleucine  (cytoplasm)

17086. PAS_chr4_0844_Post_translation_PSTA_sec_RAC_complex
   PAS_chr4_0844_peptide => PAS_chr4_0844_translocate_1  (cytoplasm)

17087. PAS_chr4_0844_Post_translation_PSTA_sec_Ssa1_Ydj1_Snl1_complex
   H2O + ATP + PAS_chr4_0844_translocate_1 => H+ + Phosphate + ADP + PAS_chr4_0844_translocate_2  (cytoplasm)

17088. PAS_chr4_0844_Post_translation_PSTA_sec_SEC61SEC63C_complex
   PAS_chr4_0844_translocate_2 => PAS_chr4_0844_translocate_3  (cytoplasm)

17089. PAS_chr4_0852 folding into c (PAS_chr4_0852_folding_c)
   PAS_chr4_0852_peptide => PAS_chr4_0852_folding  (cytoplasm)

17090. PAS_chr4_0852 Misfolding (PAS_chr4_0852_misfold_c)
   PAS_chr4_0852_folding => PAS_chr4_0852_misfolding  (cytoplasm)

17091. PAS_chr4_0852 Misfolding (PAS_chr4_0852_degradation_misfolding_c)
   PAS_chr4_0852_misfolding => PAS_chr4_0852_subunit  (cytoplasm)

17092. r_PAS_chr4_0852_subunit_degradation
   590 H2O + 590 ATP + PAS_chr4_0852_subunit => 590 H+ + 590 Phosphate + 17 L-Glutamine + 25 L-Glutamate + 590 ADP + 11 L-Methionine + 30 L-Serine + 14 L-Alanine + 28 L-Aspartate + 20 Glycine + 25 L-Asparagine + 22 L-Arginine + 3 L-Tryptophan + 20 L-Phenylalanine + 39 L-Lysine + 20 L-Tyrosine + 24 L-Threonine + 4 L-Cysteine + 54 L-Leucine + 5 L-Histidine + 30 L-Valine + 24 L-Proline + 40 L-Isoleucine  (cytoplasm)

17093. r_AT250_GQ_6800866_peptide_translation
   678 H2O + 339 ATP + 339 GTP + 11 L-Tyrosyl-tRNA(Tyr) + 7 L-Alanyl-tRNA(Ala) + 11 L-Arginyl-tRNA(Arg) + 11 L-Asparaginyl-tRNA(Asn) + 2 L-Cysteinyl-tRNA(Cys) + 10 L-Glutaminyl-tRNA(Gln) + 5 Glycyl-tRNA(Gly) + 2 L-Histidyl-tRNA(His) + 15 L-Isoleucyl-tRNA(Ile) + 16 L-Leucyl-tRNA(Leu) + 10 L-Lysine-tRNA (Lys) + 8 L-Methionyl-tRNA (Met) + 11 L-Phenylalanyl-tRNA(Phe) + 8 L-Prolyl-tRNA(Pro) + 9 L-Seryl-tRNA(Ser) + 8 L-Threonyl-tRNA(Thr) + 2 L-Tryptophanyl-tRNA(Trp) + 7 L-Valyl-tRNA(Val) + 10 L-Aspartyl-tRNA(Asp) + 6 L-Glutamyl-tRNA(Glu) => 678 H+ + 678 Phosphate + 339 ADP + 339 GDP + 11 tRNA(Tyr) + 7 tRNA(Ala) + 11 tRNA(Arg) + 11 tRNA(Asn) + 2 tRNA(Cys) + 10 tRNA(Gln) + 5 tRNA(Gly) + 2 tRNA(His) + 15 tRNA(Ile) + 16 tRNA(Leu) + 10 tRNA(Lys) + 8 tRNA(Met) + 11 tRNA(Phe) + 8 tRNA(Pro) + 9 tRNA(Ser) + 8 tRNA(Thr) + 2 tRNA(Trp) + 7 tRNA(Val) + 10 tRNA(Asp) + 6 tRNA (Glu) + AT250_GQ_6800866_peptide  (cytoplasm)

17094. r_AT250_GQ_6801396_peptide_translation
   2286 H2O + 1143 ATP + 1143 GTP + 21 L-Tyrosyl-tRNA(Tyr) + 26 L-Alanyl-tRNA(Ala) + 18 L-Arginyl-tRNA(Arg) + 24 L-Asparaginyl-tRNA(Asn) + 13 L-Cysteinyl-tRNA(Cys) + 30 L-Glutaminyl-tRNA(Gln) + 34 Glycyl-tRNA(Gly) + 16 L-Histidyl-tRNA(His) + 32 L-Isoleucyl-tRNA(Ile) + 54 L-Leucyl-tRNA(Leu) + 38 L-Lysine-tRNA (Lys) + 7 L-Methionyl-tRNA (Met) + 26 L-Phenylalanyl-tRNA(Phe) + 26 L-Prolyl-tRNA(Pro) + 62 L-Seryl-tRNA(Ser) + 32 L-Threonyl-tRNA(Thr) + 6 L-Tryptophanyl-tRNA(Trp) + 36 L-Valyl-tRNA(Val) + 31 L-Aspartyl-tRNA(Asp) + 39 L-Glutamyl-tRNA(Glu) => 2286 H+ + 2286 Phosphate + 1143 ADP + 1143 GDP + 21 tRNA(Tyr) + 26 tRNA(Ala) + 18 tRNA(Arg) + 24 tRNA(Asn) + 13 tRNA(Cys) + 30 tRNA(Gln) + 34 tRNA(Gly) + 16 tRNA(His) + 32 tRNA(Ile) + 54 tRNA(Leu) + 38 tRNA(Lys) + 7 tRNA(Met) + 26 tRNA(Phe) + 26 tRNA(Pro) + 62 tRNA(Ser) + 32 tRNA(Thr) + 6 tRNA(Trp) + 36 tRNA(Val) + 31 tRNA(Asp) + 39 tRNA (Glu) + AT250_GQ_6801396_peptide  (cytoplasm)

17095. r_AT250_GQ_6804378_peptide_translation
   10206 H2O + 5103 ATP + 5103 GTP + 65 L-Tyrosyl-tRNA(Tyr) + 179 L-Alanyl-tRNA(Ala) + 85 L-Arginyl-tRNA(Arg) + 182 L-Asparaginyl-tRNA(Asn) + 2 L-Cysteinyl-tRNA(Cys) + 253 L-Glutaminyl-tRNA(Gln) + 112 Glycyl-tRNA(Gly) + 76 L-Histidyl-tRNA(His) + 91 L-Isoleucyl-tRNA(Ile) + 148 L-Leucyl-tRNA(Leu) + 115 L-Lysine-tRNA (Lys) + 30 L-Methionyl-tRNA (Met) + 67 L-Phenylalanyl-tRNA(Phe) + 259 L-Prolyl-tRNA(Pro) + 274 L-Seryl-tRNA(Ser) + 157 L-Threonyl-tRNA(Thr) + 22 L-Tryptophanyl-tRNA(Trp) + 150 L-Valyl-tRNA(Val) + 135 L-Aspartyl-tRNA(Asp) + 149 L-Glutamyl-tRNA(Glu) => 10206 H+ + 10206 Phosphate + 5103 ADP + 5103 GDP + 65 tRNA(Tyr) + 179 tRNA(Ala) + 85 tRNA(Arg) + 182 tRNA(Asn) + 2 tRNA(Cys) + 253 tRNA(Gln) + 112 tRNA(Gly) + 76 tRNA(His) + 91 tRNA(Ile) + 148 tRNA(Leu) + 115 tRNA(Lys) + 30 tRNA(Met) + 67 tRNA(Phe) + 259 tRNA(Pro) + 274 tRNA(Ser) + 157 tRNA(Thr) + 22 tRNA(Trp) + 150 tRNA(Val) + 135 tRNA(Asp) + 149 tRNA (Glu) + AT250_GQ_6804378_peptide  (cytoplasm)

17096. r_AT250_GQ_6805290_peptide_translation
   3374 H2O + 1687 ATP + 1687 GTP + 31 L-Tyrosyl-tRNA(Tyr) + 37 L-Alanyl-tRNA(Ala) + 18 L-Arginyl-tRNA(Arg) + 54 L-Asparaginyl-tRNA(Asn) + 13 L-Cysteinyl-tRNA(Cys) + 30 L-Glutaminyl-tRNA(Gln) + 45 Glycyl-tRNA(Gly) + 21 L-Histidyl-tRNA(His) + 57 L-Isoleucyl-tRNA(Ile) + 124 L-Leucyl-tRNA(Leu) + 39 L-Lysine-tRNA (Lys) + 18 L-Methionyl-tRNA (Met) + 67 L-Phenylalanyl-tRNA(Phe) + 27 L-Prolyl-tRNA(Pro) + 86 L-Seryl-tRNA(Ser) + 40 L-Threonyl-tRNA(Thr) + 14 L-Tryptophanyl-tRNA(Trp) + 51 L-Valyl-tRNA(Val) + 39 L-Aspartyl-tRNA(Asp) + 32 L-Glutamyl-tRNA(Glu) => 3374 H+ + 3374 Phosphate + 1687 ADP + 1687 GDP + 31 tRNA(Tyr) + 37 tRNA(Ala) + 18 tRNA(Arg) + 54 tRNA(Asn) + 13 tRNA(Cys) + 30 tRNA(Gln) + 45 tRNA(Gly) + 21 tRNA(His) + 57 tRNA(Ile) + 124 tRNA(Leu) + 39 tRNA(Lys) + 18 tRNA(Met) + 67 tRNA(Phe) + 27 tRNA(Pro) + 86 tRNA(Ser) + 40 tRNA(Thr) + 14 tRNA(Trp) + 51 tRNA(Val) + 39 tRNA(Asp) + 32 tRNA (Glu) + AT250_GQ_6805290_peptide  (cytoplasm)

17097. r_PAS_FragB_0027_peptide_translation
   3606 H2O + 1803 ATP + 1803 GTP + 26 L-Tyrosyl-tRNA(Tyr) + 40 L-Alanyl-tRNA(Ala) + 32 L-Arginyl-tRNA(Arg) + 43 L-Asparaginyl-tRNA(Asn) + 11 L-Cysteinyl-tRNA(Cys) + 31 L-Glutaminyl-tRNA(Gln) + 34 Glycyl-tRNA(Gly) + 11 L-Histidyl-tRNA(His) + 61 L-Isoleucyl-tRNA(Ile) + 111 L-Leucyl-tRNA(Leu) + 78 L-Lysine-tRNA (Lys) + 24 L-Methionyl-tRNA (Met) + 38 L-Phenylalanyl-tRNA(Phe) + 32 L-Prolyl-tRNA(Pro) + 86 L-Seryl-tRNA(Ser) + 40 L-Threonyl-tRNA(Thr) + 7 L-Tryptophanyl-tRNA(Trp) + 56 L-Valyl-tRNA(Val) + 64 L-Aspartyl-tRNA(Asp) + 76 L-Glutamyl-tRNA(Glu) => 3606 H+ + 3606 Phosphate + 1803 ADP + 1803 GDP + 26 tRNA(Tyr) + 40 tRNA(Ala) + 32 tRNA(Arg) + 43 tRNA(Asn) + 11 tRNA(Cys) + 31 tRNA(Gln) + 34 tRNA(Gly) + 11 tRNA(His) + 61 tRNA(Ile) + 111 tRNA(Leu) + 78 tRNA(Lys) + 24 tRNA(Met) + 38 tRNA(Phe) + 32 tRNA(Pro) + 86 tRNA(Ser) + 40 tRNA(Thr) + 7 tRNA(Trp) + 56 tRNA(Val) + 64 tRNA(Asp) + 76 tRNA (Glu) + PAS_FragB_0027_peptide  (cytoplasm)

17098. r_PAS_FragB_0049_peptide_translation
   2994 H2O + 1497 ATP + 1497 GTP + 35 L-Tyrosyl-tRNA(Tyr) + 41 L-Alanyl-tRNA(Ala) + 33 L-Arginyl-tRNA(Arg) + 35 L-Asparaginyl-tRNA(Asn) + 9 L-Cysteinyl-tRNA(Cys) + 50 L-Glutaminyl-tRNA(Gln) + 25 Glycyl-tRNA(Gly) + 25 L-Histidyl-tRNA(His) + 41 L-Isoleucyl-tRNA(Ile) + 51 L-Leucyl-tRNA(Leu) + 39 L-Lysine-tRNA (Lys) + 12 L-Methionyl-tRNA (Met) + 17 L-Phenylalanyl-tRNA(Phe) + 76 L-Prolyl-tRNA(Pro) + 82 L-Seryl-tRNA(Ser) + 37 L-Threonyl-tRNA(Thr) + 4 L-Tryptophanyl-tRNA(Trp) + 39 L-Valyl-tRNA(Val) + 47 L-Aspartyl-tRNA(Asp) + 50 L-Glutamyl-tRNA(Glu) => 2994 H+ + 2994 Phosphate + 1497 ADP + 1497 GDP + 35 tRNA(Tyr) + 41 tRNA(Ala) + 33 tRNA(Arg) + 35 tRNA(Asn) + 9 tRNA(Cys) + 50 tRNA(Gln) + 25 tRNA(Gly) + 25 tRNA(His) + 41 tRNA(Ile) + 51 tRNA(Leu) + 39 tRNA(Lys) + 12 tRNA(Met) + 17 tRNA(Phe) + 76 tRNA(Pro) + 82 tRNA(Ser) + 37 tRNA(Thr) + 4 tRNA(Trp) + 39 tRNA(Val) + 47 tRNA(Asp) + 50 tRNA (Glu) + PAS_FragB_0049_peptide  (cytoplasm)

17099. r_PAS_FragB_0071_peptide_translation
   2358 H2O + 1179 ATP + 1179 GTP + 17 L-Tyrosyl-tRNA(Tyr) + 46 L-Alanyl-tRNA(Ala) + 24 L-Arginyl-tRNA(Arg) + 24 L-Asparaginyl-tRNA(Asn) + 6 L-Cysteinyl-tRNA(Cys) + 16 L-Glutaminyl-tRNA(Gln) + 36 Glycyl-tRNA(Gly) + 15 L-Histidyl-tRNA(His) + 45 L-Isoleucyl-tRNA(Ile) + 73 L-Leucyl-tRNA(Leu) + 18 L-Lysine-tRNA (Lys) + 12 L-Methionyl-tRNA (Met) + 39 L-Phenylalanyl-tRNA(Phe) + 19 L-Prolyl-tRNA(Pro) + 56 L-Seryl-tRNA(Ser) + 34 L-Threonyl-tRNA(Thr) + 15 L-Tryptophanyl-tRNA(Trp) + 44 L-Valyl-tRNA(Val) + 18 L-Aspartyl-tRNA(Asp) + 32 L-Glutamyl-tRNA(Glu) => 2358 H+ + 2358 Phosphate + 1179 ADP + 1179 GDP + 17 tRNA(Tyr) + 46 tRNA(Ala) + 24 tRNA(Arg) + 24 tRNA(Asn) + 6 tRNA(Cys) + 16 tRNA(Gln) + 36 tRNA(Gly) + 15 tRNA(His) + 45 tRNA(Ile) + 73 tRNA(Leu) + 18 tRNA(Lys) + 12 tRNA(Met) + 39 tRNA(Phe) + 19 tRNA(Pro) + 56 tRNA(Ser) + 34 tRNA(Thr) + 15 tRNA(Trp) + 44 tRNA(Val) + 18 tRNA(Asp) + 32 tRNA (Glu) + PAS_FragB_0071_peptide  (cytoplasm)

17100. r_PAS_chr1-1_0011_peptide_translation
   2114 H2O + 1057 ATP + 1057 GTP + 21 L-Tyrosyl-tRNA(Tyr) + 21 L-Alanyl-tRNA(Ala) + 16 L-Arginyl-tRNA(Arg) + 38 L-Asparaginyl-tRNA(Asn) + 12 L-Cysteinyl-tRNA(Cys) + 27 L-Glutaminyl-tRNA(Gln) + 27 Glycyl-tRNA(Gly) + 11 L-Histidyl-tRNA(His) + 35 L-Isoleucyl-tRNA(Ile) + 59 L-Leucyl-tRNA(Leu) + 38 L-Lysine-tRNA (Lys) + 4 L-Methionyl-tRNA (Met) + 25 L-Phenylalanyl-tRNA(Phe) + 19 L-Prolyl-tRNA(Pro) + 38 L-Seryl-tRNA(Ser) + 22 L-Threonyl-tRNA(Thr) + 7 L-Tryptophanyl-tRNA(Trp) + 31 L-Valyl-tRNA(Val) + 42 L-Aspartyl-tRNA(Asp) + 35 L-Glutamyl-tRNA(Glu) => 2114 H+ + 2114 Phosphate + 1057 ADP + 1057 GDP + 21 tRNA(Tyr) + 21 tRNA(Ala) + 16 tRNA(Arg) + 38 tRNA(Asn) + 12 tRNA(Cys) + 27 tRNA(Gln) + 27 tRNA(Gly) + 11 tRNA(His) + 35 tRNA(Ile) + 59 tRNA(Leu) + 38 tRNA(Lys) + 4 tRNA(Met) + 25 tRNA(Phe) + 19 tRNA(Pro) + 38 tRNA(Ser) + 22 tRNA(Thr) + 7 tRNA(Trp) + 31 tRNA(Val) + 42 tRNA(Asp) + 35 tRNA (Glu) + PAS_chr1-1_0011_peptide  (cytoplasm)